Pathway: Glyoxylate and dicarboxylate metabolism - Polynucleobacter sp. HIN6
KEGG pathway polh00630
Organism: Polynucleobacter sp. HIN6 (Prokaryotes > Bacteria > Betaproteobacteria > Polynucleobacter)
The steps and any description are KEGG's general ones. This genome's genes are matched to them by orthology.
Only part of this genome's gene assignments is listed here.
Class: Metabolism > Carbohydrate metabolism

## Reactions
(R)-Methylmalonyl-CoA <=> Succinyl-CoA (R00833, EC 5.4.99.2). Catalysed by methylmalonyl-CoA mutase: scpA (PHIN6_08460).
Citrate <=> cis-Aconitate. Citrate <=> cis-Aconitate + H2O (R01325, EC 4.2.1.3). Catalysed by aconitate hydratase 2 / 2-methylisocitrate dehydratase: acnB (PHIN6_08790).
cis-Aconitate <=> Isocitrate. Isocitrate <=> cis-Aconitate + H2O (R01900, EC 4.2.1.3). Catalysed by aconitate hydratase 2 / 2-methylisocitrate dehydratase: acnB.
Isocitrate => Glyoxylate. Isocitrate <=> Succinate + Glyoxylate (R00479, EC 4.1.3.1). Catalysed by isocitrate/methylisocitrate lyase: aceA (PHIN6_05000).
Formyl-CoA => Oxalyl-CoA + Formate. Formyl-CoA + Oxalate <=> Formate + Oxalyl-CoA (R07290, EC 2.8.3.16). Catalysed by formyl-CoA transferase: frc_1 (PHIN6_13920), frc_2 (PHIN6_13940).
Acetate => Acetyl-CoA. ATP + Acetate + CoA <=> AMP + Diphosphate + Acetyl-CoA (R00235, EC 6.2.1.1). Catalysed by acetyl-CoA synthetase: acs (PHIN6_12390).
